Sphingomonas_sp_MAG_01_testmultiplegenomes (TheMEMOLab/SalmonMicrobialGenomeAtlas_SMGA): NAD metabolism
Organism: an organism or community that the file does not name
20 reactions and 21 genes.

1. L-aspartate oxidase, EC 1.4.3.16, 1.4.3.2
   L-aspartate + H2O + O2 -> Hydrogen peroxide + Ammonium + Oxaloacetate  (cytosol)
   Genes: Sphingomonas_sp._MAG_01__testmultiplegenomes.RAST.CDS.936

2. L-aspartate oxidase, EC 1.5.99
   L-aspartate + Fumarate -> H+ + Iminoaspartate + Succinate  (cytosol)

3. quinolinate synthase, EC 2.5.1.72
   Dihydroxyacetone phosphate + Iminoaspartate -> 2 H2O + phosphate + quinolinate(2-)  (cytosol)
   Genes: Sphingomonas_sp._MAG_01__testmultiplegenomes.RAST.CDS.1975 or Sphingomonas_sp._MAG_01__testmultiplegenomes.RAST.CDS.791

4. Nicotinate-Nucleotide Diphosphorylase (Carboxylating), EC 2.4.2.19
   2 H+ + 5-Phospho-alpha-D-ribose 1-diphosphate + quinolinate(2-) -> CO2 + Nicotinate D-ribonucleotide + Diphosphate  (cytosol)
   Genes: Sphingomonas_sp._MAG_01__testmultiplegenomes.RAST.CDS.1977

5. Nicotinate-Nucleotide Adenylyltransferase, EC 2.7.7.1, 2.7.7.18
   ATP + H+ + Nicotinate D-ribonucleotide -> Deamino-NAD+ + Diphosphate  (cytosol)
   Genes: Sphingomonas_sp._MAG_01__testmultiplegenomes.RAST.CDS.3396

6. NAD synthase (nh3), EC 6.3.1.5, 6.3.5.1
   ATP + Deamino-NAD+ + Ammonium -> AMP + H+ + NAD+ + Diphosphate  (cytosol)
   Genes: Sphingomonas_sp._MAG_01__testmultiplegenomes.RAST.CDS.3015

7. Nicotinate-nucleotide dimethylbenzimidazole phosphoribosyltransferase, EC 2.4.2.21
   5,6-Dimethylbenzimidazole + Nicotinate D-ribonucleotide -> N1-(5-Phospho-alpha-D-ribosyl)-5,6-dimethylbenzimidazole + H+ + Nicotinate  (cytosol)
   Genes: Sphingomonas_sp._MAG_01__testmultiplegenomes.RAST.CDS.2532 or Sphingomonas_sp._MAG_01__testmultiplegenomes.RAST.CDS.235

8. nicotinic acid mononucleotide pyrophosphorylase, EC 6.3.4.21
   ATP + H2O + Nicotinate + 5-Phospho-alpha-D-ribose 1-diphosphate -> ADP + Nicotinate D-ribonucleotide + phosphate + Diphosphate  (cytosol)
   Genes: Sphingomonas_sp._MAG_01__testmultiplegenomes.RAST.CDS.2685

9. Nicotinate D-Ribonucleotide Phosphohydrolase, EC 3.1.3.-, 3.1.3.5
   H2O + Nicotinate D-ribonucleotide -> Nicotinate D-ribonucleoside + phosphate  (cytosol)
   Genes: Sphingomonas_sp._MAG_01__testmultiplegenomes.RAST.CDS.3535 or Sphingomonas_sp._MAG_01__testmultiplegenomes.RAST.CDS.1505

10. Nicotinamide-D-Ribonucleotide Amidohydrolase
   H2O + NMN <-> Ammonium + Nicotinate D-ribonucleotide  (cytosol)
   Genes: Sphingomonas_sp._MAG_01__testmultiplegenomes.RAST.CDS.734

11. NAPRTase, EC 2.4.2.11
   H+ + Nicotinate + 5-Phospho-alpha-D-ribose 1-diphosphate -> Nicotinate D-ribonucleotide + Diphosphate  (cytosol)
   Genes: Sphingomonas_sp._MAG_01__testmultiplegenomes.RAST.CDS.2685

12. L-aspartate oxidase, EC 1.4.3.16
   L-aspartate + O2 -> Hydrogen peroxide + H+ + Iminoaspartate  (cytosol)
   Genes: Sphingomonas_sp._MAG_01__testmultiplegenomes.RAST.CDS.936

13. NAD diphosphatase, EC 3.6.1.22, 3.6.1.9
   H2O + NAD+ -> AMP + 2 H+ + NMN  (cytosol)
   Genes: Sphingomonas_sp._MAG_01__testmultiplegenomes.RAST.CDS.1391

14. nicotinamide-nucleotide adenylyltransferase, EC 2.7.7.1, 2.7.7.18
   ATP + H+ + NMN -> NAD+ + Diphosphate  (cytosol)
   Genes: Sphingomonas_sp._MAG_01__testmultiplegenomes.RAST.CDS.3396

15. NAD Kinase, EC 2.7.1.23
   ATP + NAD+ -> ADP + H+ + NADP+  (cytosol)
   Genes: Sphingomonas_sp._MAG_01__testmultiplegenomes.RAST.CDS.892

16. NAD kinase (dTTP), EC 2.7.1.23
   dTTP + NAD+ -> dTDP + H+ + NADP+  (cytosol)
   Genes: Sphingomonas_sp._MAG_01__testmultiplegenomes.RAST.CDS.892

17. nicotinamidase, EC 3.5.1.19
   H2O + Nicotinamide -> Nicotinate + Ammonium  (cytosol)
   Genes: Sphingomonas_sp._MAG_01__testmultiplegenomes.RAST.CDS.3847 or Sphingomonas_sp._MAG_01__testmultiplegenomes.RAST.CDS.3299

18. NADH peroxidase
   Hydrogen peroxide + H+ + NADH -> 2 H2O + NAD+  (cytosol)
   Genes: Sphingomonas_sp._MAG_01__testmultiplegenomes.RAST.CDS.3101 or (Sphingomonas_sp._MAG_01__testmultiplegenomes.RAST.CDS.2643 or Sphingomonas_sp._MAG_01__testmultiplegenomes.RAST.CDS.3102)

19. NAD(P) transhydrogenase (B-specific)
   NAD+ + NADPH <-> NADH + NADP+  (cytosol)
   Genes: Sphingomonas_sp._MAG_01__testmultiplegenomes.RAST.CDS.406 or Sphingomonas_sp._MAG_01__testmultiplegenomes.RAST.CDS.294

20. NAD(P) transhydrogenase, EC 1.6.1.1
   2 H+ [extracellular space] + NADH [cytosol] + NADP+ [cytosol] -> 2 H+ [cytosol] + NAD+ [cytosol] + NADPH [cytosol]
   Genes: Sphingomonas_sp._MAG_01__testmultiplegenomes.RAST.CDS.294 or Sphingomonas_sp._MAG_01__testmultiplegenomes.RAST.CDS.406

Genes: Sphingomonas_sp._MAG_01__testmultiplegenomes.RAST.CDS.936, Sphingomonas_sp._MAG_01__testmultiplegenomes.RAST.CDS.1391, Sphingomonas_sp._MAG_01__testmultiplegenomes.RAST.CDS.892, Sphingomonas_sp._MAG_01__testmultiplegenomes.RAST.CDS.3015, Sphingomonas_sp._MAG_01__testmultiplegenomes.RAST.CDS.2685, Sphingomonas_sp._MAG_01__testmultiplegenomes.RAST.CDS.3396, Sphingomonas_sp._MAG_01__testmultiplegenomes.RAST.CDS.3847, Sphingomonas_sp._MAG_01__testmultiplegenomes.RAST.CDS.3299, Sphingomonas_sp._MAG_01__testmultiplegenomes.RAST.CDS.2532, Sphingomonas_sp._MAG_01__testmultiplegenomes.RAST.CDS.235, Sphingomonas_sp._MAG_01__testmultiplegenomes.RAST.CDS.1977, Sphingomonas_sp._MAG_01__testmultiplegenomes.RAST.CDS.3101, Sphingomonas_sp._MAG_01__testmultiplegenomes.RAST.CDS.2643, Sphingomonas_sp._MAG_01__testmultiplegenomes.RAST.CDS.3102, Sphingomonas_sp._MAG_01__testmultiplegenomes.RAST.CDS.3535, Sphingomonas_sp._MAG_01__testmultiplegenomes.RAST.CDS.1505, Sphingomonas_sp._MAG_01__testmultiplegenomes.RAST.CDS.1975, Sphingomonas_sp._MAG_01__testmultiplegenomes.RAST.CDS.791, Sphingomonas_sp._MAG_01__testmultiplegenomes.RAST.CDS.406, Sphingomonas_sp._MAG_01__testmultiplegenomes.RAST.CDS.294, Sphingomonas_sp._MAG_01__testmultiplegenomes.RAST.CDS.734